Pathway: Integrated stress response (ISR) signaling pathway - Streptomyces sp. JL1001
KEGG pathway stpj04156
Organism: Streptomyces sp. JL1001 (Prokaryotes > Bacteria > Actinomycetota > Streptomyces)
The steps and any description are KEGG's general ones. This genome's genes are matched to them by orthology.
Only part of this genome's gene assignments is listed here.
Class: Cellular Processes > Cell growth and death

## Genes
- dnaK (R1Y80_19620): molecular chaperone DnaK [K04043]
- groL (R1Y80_20605): chaperonin GroEL [K04077; EC 5.6.1.7]
- groL (R1Y80_23020): chaperonin GroEL [K04077; EC 5.6.1.7]
